# Metabolic pathways - Pseudomonas putida DOT-T1E (part 4 of 10)
KEGG pathway ppx01100
Organism: Pseudomonas putida DOT-T1E (Prokaryotes > Bacteria > other Gammaproteobacteria > Pseudomonas)
Genes are placed on KEGG's reference pathway by orthology. The organism may not use every step.

## Biotin biosynthesis, pimeloyl-ACP/CoA => biotin (module M00123, complete in this genome)
5) Dethiobiotin <=> Biotin. Dethiobiotin + Sulfur donor + 2 S-Adenosyl-L-methionine + 2 e- + 2 H+ <=> Biotin + 2 L-Methionine + 2 5'-Deoxyadenosine (R01078, EC 2.8.1.6). Catalysed by biotin synthase: T1E_2191.

## Cumate degradation, p-cumate => 2-oxopent-4-enoate + 2-methylpropanoate (module M00539, complete in this genome)
1) p-Cumate <=> cis-2,3-Dihydroxy-2,3-dihydro-p-cumate. p-Cumate + Oxygen + NADH + H+ <=> cis-2,3-Dihydroxy-2,3-dihydro-p-cumate + NAD+ (R05247, EC 1.14.12.25). Catalysed by p-cumate 2,3-dioxygenase subunit alpha: cbdC (T1E_4248); p-cumate 2,3-dioxygenase subunit beta: T1E_4249; p-cumate 2,3-dioxygenase ferredoxin component: T1E_4252; p-cumate 2,3-dioxygenase ferredoxin reductase component: camA (T1E_4247).
2) cis-2,3-Dihydroxy-2,3-dihydro-p-cumate <=> 2,3-Dihydroxy-p-cumate. cis-2,3-Dihydroxy-2,3-dihydro-p-cumate + NAD+ <=> 2,3-Dihydroxy-p-cumate + NADH + H+ (R05240, EC 1.3.1.58). Catalysed by 2,3-dihydroxy-2,3-dihydro-p-cumate dehydrogenase: cmtB (T1E_4251).
3) 2,3-Dihydroxy-p-cumate <=> 2-Hydroxy-3-carboxy-6-oxo-7-methylocta-2,4-dienoate. 2,3-Dihydroxy-p-cumate + Oxygen <=> 2-Hydroxy-3-carboxy-6-oxo-7-methylocta-2,4-dienoate (R05248, EC 1.13.11.-). Catalysed by 2,3-dihydroxy-p-cumate/2,3-dihydroxybenzoate 3,4-dioxygenase: T1E_4250.
4) 2-Hydroxy-3-carboxy-6-oxo-7-methylocta-2,4-dienoate <=> 2-Hydroxy-6-oxo-7-methylocta-2,4-dienoate. 2-Hydroxy-3-carboxy-6-oxo-7-methylocta-2,4-dienoate <=> 2-Hydroxy-6-oxo-7-methylocta-2,4-dienoate + CO2 (R05377, EC 4.1.1.-). Catalysed by HCOMODA/2-hydroxy-3-carboxy-muconic semialdehyde decarboxylase: T1E_4253.
5) 2-Hydroxy-6-oxo-7-methylocta-2,4-dienoate <=> 2-Hydroxy-2,4-pentadienoate + 2-Methylpropanoate. 2-Hydroxy-6-oxo-7-methylocta-2,4-dienoate + H2O <=> 2-Methylpropanoate + 2-Hydroxy-2,4-pentadienoate (R05364, EC 3.7.1.-). Catalysed by HOMODA hydrolase: T1E_4255.

## Arginine succinyltransferase pathway, arginine => glutamate (module M00879, complete in this genome)
1) L-Arginine <=> N2-Succinyl-L-arginine. Succinyl-CoA + L-Arginine <=> CoA + N2-Succinyl-L-arginine (R00832, EC 2.3.1.109). Catalysed by arginine N-succinyltransferase: aruG (T1E_2405), aruF (T1E_2406).
2) N2-Succinyl-L-arginine <=> N2-Succinyl-L-ornithine. N2-Succinyl-L-arginine + 2 H2O <=> N2-Succinyl-L-ornithine + CO2 + 2 Ammonia (R04189, EC 3.5.3.23). Catalysed by succinylarginine dihydrolase: T1E_2403.
3) N2-Succinyl-L-ornithine <=> N-Succinyl-L-glutamate 5-semialdehyde. N2-Succinyl-L-ornithine + 2-Oxoglutarate <=> N-Succinyl-L-glutamate 5-semialdehyde + L-Glutamate (R04217, EC 2.6.1.81). Catalysed by succinylornithine aminotransferase: T1E_2407.
4) N-Succinyl-L-glutamate 5-semialdehyde <=> N-Succinyl-L-glutamate. N-Succinyl-L-glutamate 5-semialdehyde + NAD+ + H2O <=> N-Succinyl-L-glutamate + NADH + H+ (R05049, EC 1.2.1.71). Catalysed by succinylglutamic semialdehyde dehydrogenase: astD (T1E_2404).
5) N-Succinyl-L-glutamate <=> L-Glutamate. N-Succinyl-L-glutamate + H2O <=> L-Glutamate + Succinate (R00411, EC 3.5.1.96). Catalysed by succinylglutamate desuccinylase: T1E_2401.

## Molybdenum cofactor biosynthesis, GTP => molybdenum cofactor (module M00880, complete in this genome)
1) GTP <=> (8S)-3',8-Cyclo-7,8-dihydroguanosine 5'-triphosphate. GTP + S-Adenosyl-L-methionine + Reduced acceptor <=> (8S)-3',8-Cyclo-7,8-dihydroguanosine 5'-triphosphate + 5'-Deoxyadenosine + L-Methionine + Acceptor (R09394, EC 4.1.99.22). Catalysed by GTP 3',8-cyclase: moaA (T1E_3141), T1E_5019.
2) (8S)-3',8-Cyclo-7,8-dihydroguanosine 5'-triphosphate <=> Precursor Z. (8S)-3',8-Cyclo-7,8-dihydroguanosine 5'-triphosphate + H2O <=> Precursor Z + Diphosphate (R11372, EC 4.6.1.17). Catalysed by cyclic pyranopterin monophosphate synthase: moaC (T1E_3172).
3) Precursor Z <=> Molybdopterin. Precursor Z + 2 Thiocarboxy-[sulfur-carrier protein] <=> Molybdopterin + 2 Sulfur-carrier protein (R09395, EC 2.8.1.12). Catalysed by molybdopterin synthase catalytic subunit: moaE (T1E_3174).
4) Molybdopterin <=> Adenylated molybdopterin. ATP + Molybdopterin <=> Diphosphate + Adenylated molybdopterin (R09726, EC 2.7.7.75). Catalysed by molybdopterin adenylyltransferase: moaB (T1E_0591), T1E_3143.
5) Adenylated molybdopterin <=> Molybdoenzyme molybdenum cofactor. Adenylated molybdopterin + Molybdate <=> Molybdoenzyme molybdenum cofactor + AMP + H2O (R09735, EC 2.10.1.1). Catalysed by molybdopterin molybdotransferase: moeA (T1E_0592).

## Adenine ribonucleotide biosynthesis, IMP => ADP,ATP (module M00049, complete in this genome)
1) IMP <=> N6-(1,2-Dicarboxyethyl)-AMP. GTP + IMP + L-Aspartate <=> GDP + Orthophosphate + N6-(1,2-Dicarboxyethyl)-AMP (R01135, EC 6.3.4.4). Catalysed by adenylosuccinate synthase: purA (T1E_2602).
2) N6-(1,2-Dicarboxyethyl)-AMP <=> AMP. N6-(1,2-Dicarboxyethyl)-AMP <=> Fumarate + AMP (R01083, EC 4.3.2.2). Catalysed by adenylosuccinate lyase: purB.
3) AMP <=> ADP. ATP + AMP <=> 2 ADP (R00127, EC 2.7.4.3). Catalysed by adenylate kinase: adk (T1E_2925).
4) ADP <=> ATP. ATP + NDP <=> ADP + Nucleoside triphosphate (R00331, EC 2.7.4.6). Catalysed by nucleoside-diphosphate kinase: ndk.

## CMP-KDO biosynthesis, ribulose-5P => CMP-KDO (module M00063, complete in this genome)
1) D-Ribulose 5-phosphate <=> D-Arabinose 5-phosphate. D-Arabinose 5-phosphate <=> D-Ribulose 5-phosphate (R01530, EC 5.3.1.13). Catalysed by arabinose-5-phosphate isomerase: kpsF (T1E_3065), yrbH (T1E_5059).
2) D-Arabinose 5-phosphate <=> 3-Deoxy-D-manno-octulosonate 8-phosphate. 3-Deoxy-D-manno-octulosonate 8-phosphate + Orthophosphate <=> Phosphoenolpyruvate + D-Arabinose 5-phosphate + H2O (R03254, EC 2.5.1.55). Catalysed by 2-dehydro-3-deoxyphosphooctonate aldolase (KDO 8-P synthase): kdsA-2 (T1E_3066), kdsA-1 (T1E_4962).
3) 3-Deoxy-D-manno-octulosonate 8-phosphate <=> 3-Deoxy-D-manno-octulosonate. 3-Deoxy-D-manno-octulosonate 8-phosphate + H2O <=> 3-Deoxy-D-manno-octulosonate + Orthophosphate (R03350, EC 3.1.3.45). Catalysed by 3-deoxy-D-manno-octulosonate 8-phosphate phosphatase (KDO 8-P phosphatase): kdsC (T1E_5060).
4) 3-Deoxy-D-manno-octulosonate <=> CMP-3-deoxy-D-manno-octulosonate. CTP + 3-Deoxy-D-manno-octulosonate <=> Diphosphate + CMP-3-deoxy-D-manno-octulosonate (R03351, EC 2.7.7.38). Catalysed by 3-deoxy-manno-octulosonate cytidylyltransferase (CMP-KDO synthetase): kdsB (T1E_1205).

## Entner-Doudoroff pathway, glucose-6P => glyceraldehyde-3P + pyruvate (module M00008, complete in this genome)
1) beta-D-Glucose 6-phosphate <=> D-Glucono-1,5-lactone 6-phosphate. Reaction R02736 (zwf, T1E_3298, T1E_3962), as in step 1 of module M00004.
2) D-Glucono-1,5-lactone 6-phosphate <=> 6-Phospho-D-gluconate. Reaction R02035 (pgl, T1E_3571), as in step 2 of module M00004.
3) 6-Phospho-D-gluconate <=> 2-Dehydro-3-deoxy-6-phospho-D-gluconate. 6-Phospho-D-gluconate <=> 2-Dehydro-3-deoxy-6-phospho-D-gluconate + H2O (R02036, EC 4.2.1.12). Catalysed by phosphogluconate dehydratase: edd (T1E_1987).
4) 2-Dehydro-3-deoxy-6-phospho-D-gluconate <=> D-Glyceraldehyde 3-phosphate + Pyruvate (R05605, EC 4.1.2.14). Catalysed by 2-dehydro-3-deoxyphosphogluconate aldolase / (4S)-4-hydroxy-2-oxoglutarate aldolase: T1E_2001.

## Assimilatory sulfate reduction, sulfate => H2S (module M00176, complete in this genome)
1) Sulfate <=> Adenylyl sulfate. ATP + Sulfate <=> Diphosphate + Adenylyl sulfate (R00529, EC 2.7.7.4). Catalysed by bifunctional enzyme CysN/CysC: cysN (T1E_0566); sulfate adenylyltransferase subunit 2: cysD (T1E_0565).
2) Adenylyl sulfate <=> 3'-Phosphoadenylyl sulfate. ATP + Adenylyl sulfate <=> ADP + 3'-Phosphoadenylyl sulfate (R00509, EC 2.7.1.25). Catalysed by bifunctional enzyme CysN/CysC: cysN.
3) 3'-Phosphoadenylyl sulfate <=> Sulfite. Thioredoxin + 3'-Phosphoadenylyl sulfate <=> Thioredoxin disulfide + Sulfite + Adenosine 3',5'-bisphosphate (R02021, EC 1.8.4.8). Catalysed by phosphoadenosine phosphosulfate reductase: cysH (T1E_5354).
4) Sulfite <=> Hydrogen sulfide. Hydrogen sulfide + 3 NADP+ + 3 H2O <=> Sulfite + 3 NADPH + 3 H+ (R00858, EC 1.8.1.2). Catalysed by sulfite reductase (NADPH) flavoprotein alpha-component: redA (T1E_3834), cysJ (T1E_4793), T1E_5143; sulfite reductase (NADPH) hemoprotein beta-component: nirA (T1E_5310).

## Benzene/toluene degradation, benzene => catechol / toluene => 3-methylcatechol (module M00547, complete in this genome)
1) Benzene <=> cis-1,2-Dihydrobenzene-1,2-diol. Benzene + Oxygen + NADH + H+ <=> cis-1,2-Dihydrobenzene-1,2-diol + NAD+ (R03543, EC 1.14.12.3). Catalysed by benzene/toluene/chlorobenzene dioxygenase subunit alpha: todC1 (T1E_4266); benzene/toluene/chlorobenzene dioxygenase subunit beta: todC2 (T1E_4267); benzene/toluene/chlorobenzene dioxygenase ferredoxin component: tobB (T1E_4268); benzene/toluene/chlorobenzene dioxygenase ferredoxin reductase component: tobA (T1E_4269).
2) cis-1,2-Dihydrobenzene-1,2-diol <=> Catechol. cis-1,2-Dihydrobenzene-1,2-diol + NAD+ <=> Catechol + NADH + H+ (R00812, EC 1.3.1.19). Catalysed by cis-1,2-dihydrobenzene-1,2-diol/chlorobenzene dihydrodiol dehydrogenase: tobD (T1E_4270).
3) New starting compound: Toluene <=> Toluene-cis-dihydrodiol. Toluene + Oxygen + NADH + H+ <=> Toluene-cis-dihydrodiol + NAD+ (R03559, EC 1.14.12.11). Catalysed by benzene/toluene/chlorobenzene dioxygenase subunit alpha: todC1; benzene/toluene/chlorobenzene dioxygenase subunit beta: todC2; benzene/toluene/chlorobenzene dioxygenase ferredoxin component: tobB; benzene/toluene/chlorobenzene dioxygenase ferredoxin reductase component: tobA.
4) Toluene-cis-dihydrodiol <=> 2,3-Dihydroxytoluene. Toluene-cis-dihydrodiol + NAD+ <=> 2,3-Dihydroxytoluene + NADH + H+ (R04088, EC 1.3.1.19). Catalysed by cis-1,2-dihydrobenzene-1,2-diol/chlorobenzene dihydrodiol dehydrogenase: tobD.

## Glycine cleavage system (module M00621, complete in this genome)
1) Glycine + Lipoylprotein <=> [Protein]-S8-aminomethyldihydrolipoyllysine + CO2 (R03425, EC 1.4.4.2). Catalysed by glycine cleavage system P protein (glycine dehydrogenase): gcvP-1 (T1E_1964), gcvP-2 (T1E_4435).
2) [Protein]-S8-aminomethyldihydrolipoyllysine + Tetrahydrofolate <=> Dihydrolipoylprotein + 5,10-Methylenetetrahydrofolate + Ammonia (R04125, EC 2.1.2.10). Catalysed by glycine cleavage system T protein (aminomethyltransferase): gcvT (T1E_1962), T1E_4433.
3) Dihydrolipoylprotein <=> Lipoylprotein. Dihydrolipoylprotein + NAD+ <=> Lipoylprotein + NADH + H+ (R03815, EC 1.8.1.4). Catalysed by dihydrolipoyl dehydrogenase: lpdG, lpd3, lpdV.
4) From the substrate of step 2: Glycine + Tetrahydrofolate <=> Ammonia + 5,10-Methylenetetrahydrofolate. Glycine + Tetrahydrofolate + NAD+ <=> 5,10-Methylenetetrahydrofolate + Ammonia + CO2 + NADH + H+ (R01221, EC 1.4.1.27). Catalysed by glycine cleavage system P protein (glycine dehydrogenase): gcvP-1, gcvP-2; dihydrolipoyl dehydrogenase: lpdG, lpd3, lpdV; glycine cleavage system T protein (aminomethyltransferase): gcvT, T1E_4433; glycine cleavage system H protein: gcvH (T1E_1965), T1E_4434.

## Catechol ortho-cleavage, catechol => 3-oxoadipate (module M00568, complete in this genome)
1) Catechol <=> cis,cis-Muconate. Catechol + Oxygen <=> cis,cis-Muconate (R00817, EC 1.13.11.1). Catalysed by catechol 1,2-dioxygenase: catA (T1E_1057), T1E_1746, T1E_5505, T1E_5511.
2) cis,cis-Muconate <=> (S)-5-Oxo-2,5-dihydrofuran-2-acetate (R06989, EC 5.5.1.1). Catalysed by muconate cycloisomerase: T1E_1744, T1E_5503.
3) (S)-5-Oxo-2,5-dihydrofuran-2-acetate <=> 2-Oxo-2,3-dihydrofuran-5-acetate (R06990, EC 5.3.3.4). Catalysed by muconolactone D-isomerase: T1E_1745, T1E_5504.
4) 2-Oxo-2,3-dihydrofuran-5-acetate <=> 3-Oxoadipate. 2-Oxo-2,3-dihydrofuran-5-acetate + H2O <=> 3-Oxoadipate (R02991, EC 3.1.1.24). Catalysed by 3-oxoadipate enol-lactonase: pcaD (T1E_0237), catD (T1E_0859).

## Leucine biosynthesis, 2-oxoisovalerate => 2-oxoisocaproate (module M00432, complete in this genome)
1) 3-Methyl-2-oxobutanoic acid + Acetyl-CoA <=> alpha-Isopropylmalate. alpha-Isopropylmalate + CoA <=> Acetyl-CoA + 3-Methyl-2-oxobutanoic acid + H2O (R01213, EC 2.3.3.13). Catalysed by 2-isopropylmalate synthase: T1E_1026, T1E_2002.
2) alpha-Isopropylmalate => (2R,3S)-3-Isopropylmalate. alpha-Isopropylmalate <=> 2-Isopropylmaleate + H2O (R03968, EC 4.2.1.33). Catalysed by 3-isopropylmalate/(R)-2-methylmalate dehydratase large subunit: leuC (T1E_0512); 3-isopropylmalate/(R)-2-methylmalate dehydratase small subunit: leuD (T1E_0513). Then: (2R,3S)-3-Isopropylmalate <=> 2-Isopropylmaleate + H2O (R04001, EC 4.2.1.33). Catalysed by 3-isopropylmalate/(R)-2-methylmalate dehydratase large subunit: leuC; 3-isopropylmalate/(R)-2-methylmalate dehydratase small subunit: leuD.
3) (2R,3S)-3-Isopropylmalate <=> 4-Methyl-2-oxopentanoate. (2R,3S)-3-Isopropylmalate + NAD+ <=> (2S)-2-Isopropyl-3-oxosuccinate + NADH + H+ (R04426, EC 1.1.1.85). Catalysed by 3-isopropylmalate dehydrogenase: leuB (T1E_0515). Then: 4-Methyl-2-oxopentanoate + CO2 <=> (2S)-2-Isopropyl-3-oxosuccinate (R01652). Non-enzymatic.

## Fatty acid biosynthesis, initiation (module M00082, complete in this genome)
1) Acetyl-CoA <=> Malonyl-CoA. ATP + Acetyl-CoA + HCO3- <=> ADP + Orthophosphate + Malonyl-CoA (R00742, EC 6.4.1.2). Catalysed by acetyl-CoA carboxylase, biotin carboxylase subunit: accC (T1E_3726); acetyl-CoA carboxylase carboxyl transferase subunit alpha: accA (T1E_4958); acetyl-CoA carboxylase carboxyl transferase subunit beta: T1E_0492; acetyl-CoA carboxylase biotin carboxyl carrier protein: accB (T1E_3727).
2) Malonyl-CoA <=> Malonyl-[acyl-carrier protein]. Malonyl-CoA + Acyl-carrier protein <=> CoA + Malonyl-[acyl-carrier protein] (R01626, EC 2.3.1.39). Catalysed by [acyl-carrier-protein] S-malonyltransferase: fabD (T1E_1292).
3) From the substrate of step 1: Acetyl-CoA <=> Acetyl-[acyl-carrier protein]. Reaction R01624. No gene is listed for this step.
4) Acetyl-[acyl-carrier protein] + Malonyl-[acyl-carrier protein] <=> Acetoacetyl-[acp]. Reaction R04355 (fabB, fabF), as in step 1 of module M00083.
- Alternative to steps 3-4: Acetyl-CoA + Malonyl-[acyl-carrier protein] <=> Acetoacetyl-[acp]. Acetyl-CoA + Malonyl-[acyl-carrier protein] <=> Acetoacetyl-[acp] + CoA + CO2 (R10707, EC 2.3.1.180). Catalysed by 3-oxoacyl-[acyl-carrier-protein] synthase III: fabH (T1E_2346).

## dTDP-L-Rha biosynthesis, Glc-1P => dTDP-L-Rha (module M00793, complete in this genome)
1) D-Glucose 1-phosphate <=> dTDP-glucose. dTTP + D-Glucose 1-phosphate <=> Diphosphate + dTDP-glucose (R02328, EC 2.7.7.24). Catalysed by glucose-1-phosphate thymidylyltransferase: rmlA (T1E_3036).
2) dTDP-glucose <=> dTDP-4-oxo-6-deoxy-D-glucose. dTDP-glucose <=> dTDP-4-oxo-6-deoxy-D-glucose + H2O (R06513, EC 4.2.1.46). Catalysed by dTDP-glucose 4,6-dehydratase: T1E_3038.
3) dTDP-4-oxo-6-deoxy-D-glucose <=> dTDP-4-dehydro-beta-L-rhamnose (R06514, EC 5.1.3.13). Catalysed by dTDP-4-dehydrorhamnose 3,5-epimerase: T1E_2502, T1E_3035.
4) dTDP-4-dehydro-beta-L-rhamnose <=> dTDP-L-rhamnose. dTDP-L-rhamnose + NADP+ <=> dTDP-4-dehydro-beta-L-rhamnose + NADPH + H+ (R02777, EC 1.1.1.133). Catalysed by dTDP-4-dehydrorhamnose reductase: rfbD (T1E_3037), T1E_3502.

## Lipoic acid biosynthesis, plants and bacteria, octanoyl-ACP => dihydrolipoyl-E2/H (module M00881, complete in this genome)
1) Octanoyl-[acp] <=> [Lipoyl-carrier protein E2]-N6-octanoyl-L-lysine. Octanoyl-[acp] + Lipoyl-carrier protein E2 <=> [Lipoyl-carrier protein E2]-N6-octanoyl-L-lysine + Acyl-carrier protein (R12427, EC 2.3.1.181). Catalysed by lipoyl(octanoyl) transferase: lipB (T1E_3678).
2) [Lipoyl-carrier protein E2]-N6-octanoyl-L-lysine <=> Enzyme N6-(dihydrolipoyl)lysine. [Lipoyl-carrier protein E2]-N6-octanoyl-L-lysine + [Fe-S] cluster scaffold protein carrying a [4Fe-4S]2+ cluster + 2 S-Adenosyl-L-methionine + 2 Reduced [2Fe-2S] ferredoxin + 8 H+ <=> Enzyme N6-(dihydrolipoyl)lysine + [Fe-S] cluster scaffold protein + 2 Hydrogen sulfide + 4 Fe2+ + 2 L-Methionine + 2 5'-Deoxyadenosine + 2 Oxidized [2Fe-2S] ferredoxin (R12423, EC 2.8.1.8). Catalysed by lipoyl synthase: lipA (T1E_3677), T1E_5529.
3) From the substrate of step 1: Octanoyl-[acp] <=> [Glycine cleavage system H]-N6-octanoyl-L-lysine. Octanoyl-[acp] + Glycine cleavage system H <=> [Glycine cleavage system H]-N6-octanoyl-L-lysine + Acyl-carrier protein (R12428, EC 2.3.1.181). Catalysed by lipoyl(octanoyl) transferase: lipB.
4) [Glycine cleavage system H]-N6-octanoyl-L-lysine <=> Dihydrolipoylprotein. [Glycine cleavage system H]-N6-octanoyl-L-lysine + [Fe-S] cluster scaffold protein carrying a [4Fe-4S]2+ cluster + 2 S-Adenosyl-L-methionine + 2 Reduced [2Fe-2S] ferredoxin + 8 H+ <=> Dihydrolipoylprotein + [Fe-S] cluster scaffold protein + 2 Hydrogen sulfide + 4 Fe2+ + 2 L-Methionine + 2 5'-Deoxyadenosine + 2 Oxidized [2Fe-2S] ferredoxin (R12424, EC 2.8.1.8). Catalysed by lipoyl synthase: lipA, T1E_5529.

## Hydroxyproline degradation, trans-4-hydroxy-L-proline => 2-oxoglutarate (module M00948, complete in this genome)
1) Hydroxyproline <=> cis-4-Hydroxy-D-proline (R03296, EC 5.1.1.8). Catalysed by 4-hydroxyproline epimerase: T1E_3148.
2) cis-4-Hydroxy-D-proline <=> 1-Pyrroline-4-hydroxy-2-carboxylate. cis-4-Hydroxy-D-proline + Acceptor <=> 1-Pyrroline-4-hydroxy-2-carboxylate + Reduced acceptor (R11428, EC 1.5.99.-). Catalysed by D-hydroxyproline dehydrogenase: dadA (T1E_3151).
3) 1-Pyrroline-4-hydroxy-2-carboxylate <=> 2,5-Dioxopentanoate. 1-Pyrroline-4-hydroxy-2-carboxylate + H2O <=> 2,5-Dioxopentanoate + Ammonia (R02280, EC 3.5.4.22). Catalysed by 1-pyrroline-4-hydroxy-2-carboxylate deaminase: T1E_3149.
4) 2,5-Dioxopentanoate <=> 2-Oxoglutarate. 2,5-Dioxopentanoate + NADP+ + H2O <=> 2-Oxoglutarate + NADPH + H+ (R00264, EC 1.2.1.26, 1.2.1.3). Catalysed by aldehyde dehydrogenase (NAD+): T1E_1733, ald5 (T1E_3939); 2,5-dioxopentanoate dehydrogenase: T1E_3150, T1E_3326, T1E_4890.

## Guanine ribonucleotide degradation, GMP => Urate (module M00959, complete in this genome)
1) GMP <=> Guanosine. GMP + H2O <=> Guanosine + Orthophosphate (R01227, EC 3.1.3.5, 3.1.3.-). Catalysed by 5'-nucleotidase: yhcR, nt5c1a; 5'/3'-nucleotidase: surE; GMP/IMP 5'-nucleotidase: yrfG.
2) Guanosine <=> Guanine. Guanosine + Orthophosphate <=> Guanine + alpha-D-Ribose 1-phosphate (R02147, EC 2.4.2.1). Catalysed by purine-nucleoside/S-methyl-5'-thioadenosine phosphorylase / adenosine deaminase: T1E_0800; purine/pyrimidine-nucleoside phosphorylase: T1E_0715.
3) Guanine <=> Xanthine. Guanine + H2O <=> Xanthine + Ammonia (R01676, EC 3.5.4.3). Catalysed by guanine deaminase: guaD (T1E_2260).
4) Xanthine <=> Urate. Reaction R02103 (yagR, T1E_5456, yagS, T1E_5457, hxA, xdh, yagT, T1E_5458), as in step 7 of module M00958.

## UDP-MurNAc biosynthesis, anhMurNAc => UDP-MurNAc (module M00996, complete in this genome)
1) 1,6-Anhydro-N-acetyl-beta-muramate <=> N-Acetylmuramic acid 6-phosphate. ATP + 1,6-Anhydro-N-acetyl-beta-muramate + H2O <=> ADP + N-Acetylmuramic acid 6-phosphate (R12755, EC 2.7.1.170). Catalysed by anhydro-N-acetylmuramic acid kinase: anmK (T1E_5235).
2) N-Acetylmuramic acid 6-phosphate <=> N-Acetylmuramate. N-Acetylmuramic acid 6-phosphate + H2O <=> N-Acetylmuramate + Orthophosphate (R11785, EC 3.1.3.105). Catalysed by N-acetyl-D-muramate 6-phosphate phosphatase: T1E_3013.
3) N-Acetylmuramate <=> N-Acetylmuramic acid alpha-1-phosphate. N-Acetylmuramate + ATP <=> N-Acetylmuramic acid alpha-1-phosphate + ADP (R11024, EC 2.7.1.221). Catalysed by N-acetylmuramate 1-kinase: T1E_2148.
4) N-Acetylmuramic acid alpha-1-phosphate <=> UDP-N-acetylmuramate. N-Acetylmuramic acid alpha-1-phosphate + UTP <=> UDP-N-acetylmuramate + Diphosphate (R11025, EC 2.7.7.99). Catalysed by N-acetyl-alpha-D-muramate 1-phosphate uridylyltransferase: T1E_2147.

## Serine biosynthesis, glycerate-3P => serine (module M00020, complete in this genome)
1) 3-Phospho-D-glycerate <=> 3-Phosphonooxypyruvate. 3-Phospho-D-glycerate + NAD+ <=> 3-Phosphonooxypyruvate + NADH + H+ (R01513, EC 1.1.1.95). Catalysed by D-3-phosphoglycerate dehydrogenase / 2-oxoglutarate reductase: gyaR (T1E_3382), serA (T1E_4473).
2) 3-Phosphonooxypyruvate <=> O-Phospho-L-serine. O-Phospho-L-serine + 2-Oxoglutarate <=> 3-Phosphonooxypyruvate + L-Glutamate (R04173, EC 2.6.1.52). Catalysed by phosphoserine aminotransferase: serC.
3) O-Phospho-L-serine <=> L-Serine. O-Phospho-L-serine + H2O <=> L-Serine + Orthophosphate (R00582, EC 3.1.3.3). Catalysed by phosphoserine phosphatase: serB (T1E_0613).

## Phenylalanine biosynthesis, chorismate => phenylpyruvate => phenylalanine (module M00024, complete in this genome)
1) Chorismate <=> Prephenate (R01715, EC 5.4.99.5). Catalysed by chorismate mutase / prephenate dehydratase: pheA (T1E_3018).
2) Prephenate <=> Phenylpyruvate. Prephenate <=> Phenylpyruvate + H2O + CO2 (R01373, EC 4.2.1.51). Catalysed by chorismate mutase / prephenate dehydratase: pheA.
3) Phenylpyruvate <=> L-Phenylalanine. L-Phenylalanine + 2-Oxoglutarate <=> Phenylpyruvate + L-Glutamate (R00694, EC 2.6.1.1, 2.6.1.57, 2.6.1.9). Catalysed by aspartate aminotransferase: aatB (T1E_4863); histidinol-phosphate aminotransferase: T1E_5049; aromatic-amino-acid transaminase: tyrB (T1E_2272), tyrA (T1E_5022).

## Tyrosine biosynthesis, chorismate => arogenate => tyrosine (module M00040, complete in this genome)
1) Chorismate <=> Prephenate. Reaction R01715 (pheA), as in step 1 of module M00024.
2) Prephenate <=> L-Arogenate. Oxaloacetate + L-Arogenate <=> L-Aspartate + Prephenate (R01731, EC 2.6.1.57). Catalysed by aromatic-amino-acid transaminase: tyrB, tyrA.
3) L-Arogenate <=> L-Tyrosine. L-Arogenate + NAD+ <=> L-Tyrosine + CO2 + NADH + H+ (R00732, EC 1.3.1.43). Catalysed by cyclohexadieny/prephenate dehydrogenase / 3-phosphoshikimate 1-carboxyvinyltransferase: T1E_3019.

## Proline biosynthesis, glutamate => proline (module M00015, complete in this genome)
1) L-Glutamate <=> L-Glutamyl 5-phosphate. ATP + L-Glutamate <=> ADP + L-Glutamyl 5-phosphate (R00239, EC 2.7.2.11). Catalysed by glutamate 5-kinase: proB (T1E_0746).
2) L-Glutamyl 5-phosphate <=> L-Glutamate 5-semialdehyde. L-Glutamate 5-semialdehyde + Orthophosphate + NADP+ <=> L-Glutamyl 5-phosphate + NADPH + H+ (R03313, EC 1.2.1.41). Catalysed by glutamate-5-semialdehyde dehydrogenase: proA (T1E_3688).
3) L-Glutamate 5-semialdehyde <=> (S)-1-Pyrroline-5-carboxylate. L-Glutamate 5-semialdehyde <=> (S)-1-Pyrroline-5-carboxylate + H2O (R03314). Non-enzymatic.
4) (S)-1-Pyrroline-5-carboxylate <=> L-Proline. L-Proline + NADP+ <=> (S)-1-Pyrroline-5-carboxylate + NADPH + H+ (R01251, EC 1.5.1.2). Catalysed by pyrroline-5-carboxylate reductase: proC (T1E_0167).

## UDP-Glc biosynthesis, Glc => UDP-Glc (module M00549, complete in this genome)
1) alpha-D-Glucose <=> alpha-D-Glucose 6-phosphate. ATP + alpha-D-Glucose <=> ADP + alpha-D-Glucose 6-phosphate (R01786, EC 2.7.1.2). Catalysed by glucokinase: glk (T1E_1988).
2) alpha-D-Glucose 6-phosphate <=> D-Glucose 1-phosphate. D-Glucose 1-phosphate <=> alpha-D-Glucose 6-phosphate (R00959, EC 5.4.2.2). Catalysed by phosphoglucomutase: celB (T1E_2283); phosphomannomutase / phosphoglucomutase: T1E_3027, T1E_4704.
3) D-Glucose 1-phosphate <=> UDP-glucose. UTP + D-Glucose 1-phosphate <=> Diphosphate + UDP-glucose (R00289, EC 2.7.7.9). Catalysed by UTP--glucose-1-phosphate uridylyltransferase: galU (T1E_1483).

## Betaine biosynthesis, choline => betaine (module M00555, complete in this genome)
1) Choline <=> Betaine aldehyde. Choline + Acceptor <=> Betaine aldehyde + Reduced acceptor (R01025, EC 1.1.99.1). Catalysed by choline dehydrogenase: betA (T1E_0195).
2) Betaine aldehyde <=> Betaine. Betaine aldehyde + NAD+ + H2O <=> Betaine + NADH + 2 H+ (R02565, EC 1.2.1.8). Catalysed by betaine-aldehyde dehydrogenase: betB (T1E_0194), T1E_5715. Alternatively: Betaine aldehyde + NADP+ + H2O <=> Betaine + NADPH + 2 H+ (R02566, EC 1.2.1.8). Catalysed by betaine-aldehyde dehydrogenase: betB, T1E_5715.

## Cymene degradation, p-cymene => p-cumate (module M00419, complete in this genome)
1) p-Cymene <=> p-Cumic alcohol. p-Cymene + Oxygen + 2 Reduced ferredoxin + 2 H+ <=> p-Cumic alcohol + 2 Oxidized ferredoxin + H2O (R05266, EC 1.14.15.25). Catalysed by p-cymene methyl-monooxygenase: xylM (T1E_4243); p-cymene methyl-monooxygenase electron transfer component: xylA (T1E_4244).
2) p-Cumic alcohol <=> 4-Isopropylbenzaldehyde. p-Cumic alcohol + NAD+ <=> 4-Isopropylbenzaldehyde + NADH + H+ (R05232). Catalysed by p-cumic alcohol dehydrogenase: T1E_4241.
3) 4-Isopropylbenzaldehyde <=> p-Cumate. 4-Isopropylbenzaldehyde + NAD+ + H2O <=> p-Cumate + NADH + H+ (R05235, EC 1.2.1.29). Catalysed by p-cumic aldehyde dehydrogenase: T1E_4242.

## Phosphatidylethanolamine (PE) biosynthesis, PA => PS => PE (module M00093, complete in this genome)
1) Phosphatidate <=> CDP-diacylglycerol. CTP + Phosphatidate <=> Diphosphate + CDP-diacylglycerol (R01799, EC 2.7.7.41). Catalysed by phosphatidate cytidylyltransferase: cdsA (T1E_2570).
2) CDP-diacylglycerol <=> Phosphatidylserine. CDP-diacylglycerol + L-Serine <=> CMP + Phosphatidylserine (R01800, EC 2.7.8.8). Catalysed by CDP-diacylglycerol---serine O-phosphatidyltransferase: pssA (T1E_1757); CDP-diacylglycerol---serine O-phosphatidyltransferase: T1E_2133.
3) Phosphatidylserine <=> Phosphatidylethanolamine. Phosphatidylserine <=> Phosphatidylethanolamine + CO2 (R02055, EC 4.1.1.65). Catalysed by phosphatidylserine decarboxylase: psd (T1E_0612).

## Arginine biosynthesis, ornithine => arginine (module M00844, complete in this genome)
1) Carbamoyl phosphate + L-Ornithine <=> L-Citrulline. Carbamoyl phosphate + L-Ornithine <=> Orthophosphate + L-Citrulline (R01398, EC 2.1.3.3). Catalysed by ornithine carbamoyltransferase: argI (T1E_1977), argF (T1E_4511).
2) L-Citrulline + L-Aspartate <=> N-(L-Arginino)succinate. ATP + L-Citrulline + L-Aspartate <=> AMP + Diphosphate + N-(L-Arginino)succinate (R01954, EC 6.3.4.5). Catalysed by argininosuccinate synthase: argG (T1E_1829).
3) N-(L-Arginino)succinate <=> L-Arginine + Fumarate. N-(L-Arginino)succinate <=> Fumarate + L-Arginine (R01086, EC 4.3.2.1). Catalysed by argininosuccinate lyase: T1E_3779.

## UDP-QuiNAc biosynthesis, UDP-GlcNAc => UDP-QuiNAc (module M01009, complete in this genome)
1) UDP-N-acetyl-alpha-D-glucosamine <=> UDP-2-acetamido-4-dehydro-2,6-dideoxyglucose. UDP-N-acetyl-alpha-D-glucosamine <=> UDP-2-acetamido-4-dehydro-2,6-dideoxyglucose + H2O (R10266, EC 4.2.1.135). Catalysed by UDP-N-acetylglucosamine 4,6-dehydratase: cap1D (T1E_3064).
2) UDP-2-acetamido-4-dehydro-2,6-dideoxyglucose <=> UDP-2-acetamido-2,6-dideoxy-alpha-D-glucose. UDP-2-acetamido-4-dehydro-2,6-dideoxyglucose + NADPH + H+ <=> UDP-2-acetamido-2,6-dideoxy-alpha-D-glucose + NADP+ (R12556, EC 1.1.1.426). Catalysed by UDP-N-acetyl-alpha-D-quinovosamine dehydrogenase: T1E_3062. Alternatively: UDP-2-acetamido-4-dehydro-2,6-dideoxyglucose + NADH + H+ <=> UDP-2-acetamido-2,6-dideoxy-alpha-D-glucose + NAD+ (R12760, EC 1.1.1.426). Catalysed by UDP-N-acetyl-alpha-D-quinovosamine dehydrogenase: T1E_3062.

## GDP-Man biosynthesis, Fru-6P => GDP-Man (module M01000, complete in this genome)
1) D-Fructose 6-phosphate <=> D-Mannose 6-phosphate. D-Mannose 6-phosphate <=> D-Fructose 6-phosphate (R00772, EC 5.3.1.8). Catalysed by mannose-1-phosphate guanylyltransferase / mannose-6-phosphate isomerase: algA (T1E_3026), T1E_3156.
2) D-Mannose 6-phosphate <=> D-Mannose 1-phosphate (R01818, EC 5.4.2.8). Catalysed by phosphomannomutase / phosphoglucomutase: T1E_3027, T1E_4704.
3) D-Mannose 1-phosphate <=> GDP-mannose. GTP + D-Mannose 1-phosphate <=> Diphosphate + GDP-mannose (R00885, EC 2.7.7.13). Catalysed by mannose-1-phosphate guanylyltransferase / mannose-6-phosphate isomerase: algA, T1E_3156.

## GDP-6-deoxy-Tal biosynthesis, GDP-Man => GDP-6-deoxy-Tal (module M01019, complete in this genome)
1) GDP-mannose <=> GDP-4-dehydro-6-deoxy-D-mannose. GDP-mannose <=> GDP-4-dehydro-6-deoxy-D-mannose + H2O (R00888, EC 4.2.1.47). Catalysed by GDPmannose 4,6-dehydratase: gmd (T1E_3058).
2) GDP-4-dehydro-6-deoxy-D-mannose <=> GDP-6-deoxy-D-talose. GDP-6-deoxy-D-talose + NAD+ <=> GDP-4-dehydro-6-deoxy-D-mannose + NADH + H+ (R03396, EC 1.1.1.135). Catalysed by GDP-6-deoxy-D-talose 4-dehydrogenase: T1E_3059. Alternatively: GDP-6-deoxy-D-talose + NADP+ <=> GDP-4-dehydro-6-deoxy-D-mannose + NADPH + H+ (R03398, EC 1.1.1.135). Catalysed by GDP-6-deoxy-D-talose 4-dehydrogenase: T1E_3059.

## Cysteine biosynthesis, serine => cysteine (module M00021, complete in this genome)
1) L-Serine <=> O-Acetyl-L-serine. L-Serine + Acetyl-CoA <=> O-Acetyl-L-serine + CoA (R00586, EC 2.3.1.30). Catalysed by serine O-acetyltransferase: T1E_1087, cysE (T1E_1850), T1E_4164, srpH (T1E_4630).
2) O-Acetyl-L-serine + Hydrogen sulfide <=> L-Cysteine. O-Acetyl-L-serine + Hydrogen sulfide <=> L-Cysteine + Acetate (R00897, EC 2.5.1.47). Catalysed by cysteine synthase: T1E_3114.

## Glutathione biosynthesis, glutamate => glutathione (module M00118, complete in this genome)
1) L-Glutamate <=> gamma-L-Glutamyl-L-cysteine. ATP + L-Glutamate + L-Cysteine <=> ADP + Orthophosphate + gamma-L-Glutamyl-L-cysteine (R00894, EC 6.3.2.2). Catalysed by glutamate---cysteine ligase: gshA (T1E_2974); glutamate---cysteine ligase / carboxylate-amine ligase: T1E_0338, T1E_5622.
2) gamma-L-Glutamyl-L-cysteine <=> Glutathione. ATP + gamma-L-Glutamyl-L-cysteine + Glycine <=> ADP + Orthophosphate + Glutathione (R00497, EC 6.3.2.3). Catalysed by glutathione synthase: gshB (T1E_1112).

## Proline degradation, proline => glutamate (module M00970, complete in this genome)
1) L-Proline <=> (S)-1-Pyrroline-5-carboxylate. L-Proline + Quinone <=> (S)-1-Pyrroline-5-carboxylate + Hydroquinone (R01253, EC 1.5.5.2). Catalysed by RHH-type transcriptional regulator, proline utilization regulon repressor / proline dehydrogenase / delta 1-pyrroline-5-carboxylate dehydrogenase: putA (T1E_1164).
2) (S)-1-Pyrroline-5-carboxylate <=> L-Glutamate 5-semialdehyde. L-Glutamate 5-semialdehyde <=> (S)-1-Pyrroline-5-carboxylate + H2O (R03314). Non-enzymatic.
3) L-Glutamate 5-semialdehyde <=> L-Glutamate. L-Glutamate 5-semialdehyde + NADP+ + H2O <=> L-Glutamate + NADPH + H+ (R13148, EC 1.2.1.88). Catalysed by RHH-type transcriptional regulator, proline utilization regulon repressor / proline dehydrogenase / delta 1-pyrroline-5-carboxylate dehydrogenase: putA.

## UDP-ManNAcA biosynthesis, UDP-GlcNAc => UDP-ManNAcA (module M01014, complete in this genome)
1) UDP-N-acetyl-alpha-D-glucosamine <=> UDP-N-acetyl-D-mannosamine (R00420, EC 5.1.3.14). Catalysed by UDP-N-acetylglucosamine 2-epimerase (non-hydrolysing): rffE (T1E_3047).
2) UDP-N-acetyl-D-mannosamine <=> UDP-N-acetyl-D-mannosaminouronate. UDP-N-acetyl-D-mannosamine + 2 NAD+ + H2O <=> UDP-N-acetyl-D-mannosaminouronate + 2 NADH + 2 H+ (R03317, EC 1.1.1.336). Catalysed by UDP-N-acetyl-D-mannosaminuronic acid dehydrogenase: wecC (T1E_3046).

## Cobalamin biosynthesis, anaerobic, uroporphyrinogen III => sirohydrochlorin => cobyrinate a,c-diamide (module M00924, partly present)
1) Uroporphyrinogen III <=> Precorrin 2. Reaction R03194 (cobA-2, cobA, T1E_3774), as in step 6 of module M00846.
2) Precorrin 2 <=> Sirohydrochlorin. Reaction R03947 (cobA-2), as in step 7 of module M00846.
3) Sirohydrochlorin <=> Cobalt-sirohydrochlorin. Reaction R05807. No gene is listed for this step.
4) Cobalt-sirohydrochlorin <=> Cobalt-factor III. Cobalt-sirohydrochlorin + S-Adenosyl-L-methionine <=> Cobalt-factor III + S-Adenosyl-L-homocysteine (R05808, EC 2.1.1.151). Catalysed by precorrin-2/cobalt-factor-2 C20-methyltransferase: cobI (T1E_3709).
